Lipids in Lascolabacillus massiliensis SIT8
Subsystem of EMBL GEMs Lascolabacillus massiliensis SIT8, a genome-scale metabolic model of Lascolabacillus massiliensis SIT8. It holds 3 reactions and 3 genes.
The model file names no subsystems; reactions are grouped by the subsystem or pathway that their identifiers have in BiGG, VMH, KEGG or MetaCyc, so a group may be only a fragment of its pathway.

1. Acetyl CoA C acyltransferase  decanoyl CoA, EC 2.3.1.16
   Acetyl-CoA + Decanoyl CoA ⇌ 3-Oxododecanoyl-CoA + Coenzyme A  (cytosol)

2. Acyl CoA dehydrogenase  decanoyl CoA, EC 1.1.1, 1.3.99.3
   Nicotinamide adenine dinucleotide + Decanoyl CoA ⇌ Trans-Dec-2-enoyl-CoA + H+ + Nicotinamide adenine dinucleotide - reduced  (cytosol)
   Genes: WP_045089680.1

3. B-ketoacyl synthetase (n-C14:0), EC 2.3.1.41
   Acetyl-CoA + 17 H+ + 6 Malonyl-CoA + 12 Nicotinamide adenine dinucleotide phosphate - reduced → 6 CO2 + 7 Coenzyme A + 5 H2O + 12 Nicotinamide adenine dinucleotide phosphate + Tetradecanoate (n-C14:0)  (cytosol)
   Genes: WP_045090433.1 and WP_053826223.1